SRR9220350.asm1 (Gibbons-Lab/2021_microbiome_course_data): Lipids
Organism: an organism or community that the file does not name
10 reactions and 12 genes.
The model file names no subsystems; reactions are grouped by the subsystem or pathway that their identifiers have in BiGG, VMH, KEGG or MetaCyc, so a group may be only a fragment of its pathway.

1. Acetyl CoA C acyltransferase  decanoyl CoA, EC 2.3.1.16
   Acetyl-CoA + Decanoyl CoA <-> 3-Oxododecanoyl-CoA + CoA  (cytosol)
   Genes: k141_140_29
   Rhea 31183, 31184; KEGG R04742; MetaNetX MNXR95200

2. Acetyl CoA C acyltransferase  dodecanoyl CoA
   Acetyl-CoA + Dodecanoyl CoA n C120CoA <-> 3-Oxotetradecanoyl-CoA + CoA  (cytosol)
   Genes: k141_140_29
   MetaNetX MNXR95202

3. Acyl CoA dehydrogenase  decanoyl CoA, EC 1.3.99.3
   Decanoyl CoA + NAD+ <-> Trans-Dec-2-enoyl-CoA + H+ + NADH  (cytosol)
   Genes: k141_35_97
   MetaNetX MNXR95312

4. Acyl CoA dehydrogenase  dodecanoyl CoA
   Dodecanoyl CoA n C120CoA + NAD+ <-> H+ + NADH + Trans Dodec 2 enoyl CoA  (cytosol)
   Genes: k141_35_97
   MetaNetX MNXR95314

5. 3 hydroxyacyl CoA dehydratase  3 hydroxydodecanoyl CoA, EC 4.2.1.17, 4.2.1.74
   (S)-3-Hydroxydodecanoyl-CoA <-> H2O + Trans Dodec 2 enoyl CoA  (cytosol)
   Genes: k141_149_5
   Rhea 31075, 31076; KEGG R04170; MetaNetX MNXR97890

6. Acyl-CoA dehydrogenase (hexadecanoyl-CoA)
   NAD+ + Palmitoyl-CoA (n-C16:0CoA) <-> H+ + Trans-Hexadec-2-enoyl-CoA + NADH  (cytosol)
   Genes: k141_35_97 or k141_47_62
   Rhea 46072, 46073; MetaNetX MNXR95316

7. 3 hydroxyacyl CoA dehydrogenase  acetoacetyl CoA, EC 1.1.1.35
   Acetoacetyl-CoA + H+ + NADH <-> S 3 Hydroxybutyryl CoA + NAD+  (cytosol)
   Genes: k141_149_3
   Rhea 30799, 30800; KEGG R01975; MetaNetX MNXR100541

8. 3 hydroxyacyl CoA dehydratase  3 hydroxybutanoyl CoA, EC 4.2.1.150, 4.2.1.17, 4.2.1.55
   S 3 Hydroxybutyryl CoA <-> Crotonoyl-CoA + H2O  (cytosol)
   Genes: k141_149_5
   Rhea 26558, 26559; KEGG R03026; MetaNetX MNXR97883

9. 3 hydroxyacyl CoA dehydrogenase
   3-Hydroxy-2-methylpropanoate + NAD+ -> H+ + S Methylmalonate semialdehyde + NADH  (cytosol)
   Genes: k141_149_3
   MetaNetX MNXR100553

10. B-ketoacyl synthetase (n-C14:0), EC 2.3.1.41
   Acetyl-CoA + 17 H+ + 6 Malonyl CoA + 12 NADPH -> 6 CO2 + 7 CoA + 5 H2O + 12 NADP+ + Tetradecanoate (n-C14:0)  (cytosol)
   Genes: (k141_13_144 and k141_13_146 and k141_13_147 and k141_13_148 and k141_198_62) or (k141_13_144 and k141_13_146 and k141_13_147 and k141_13_148 and k141_227_22 and k141_42_48)
   MetaNetX MNXR100917

Genes: k141_140_29, k141_35_97, k141_47_62, k141_149_5, k141_149_3, k141_13_144, k141_13_146, k141_13_147, k141_13_148, k141_198_62, k141_227_22, k141_42_48